Path2Models BMID000000140535: Pyrimidine metabolism
Organism: Thermotoga maritima (strain ATCC 43589 / MSB8 / DSM 3109 / JCM 10099)
72 reactions and 63 genes.
The model assigns no subsystems; reactions are grouped by the KEGG pathway of their KEGG reaction, so a group may be only a fragment of its pathway. Arrows are two-way because the pipeline did not curate directions.

reaction | equation | compartment | EC | gene rule | PMID
MNXR56029_i: ATP:UMP phosphotransferase | UDP + ADP <-> ATP + UMP(2-) | intracellular | 2.7.4.14, 2.7.4.22, 2.7.4.25, 2.7.4.4 | TM1604 or TM1443 or MetaCyc_GC6P_1481_MONOMER or MetaCyc_GC6P_1650_MONOMER | -
MNXR56037_i: UMP:diphosphate phospho-alpha-D-ribosyltransferase | uracil + 5-phosphoribosyl diphosphate <-> diphosphate(3-) + UMP(2-) | intracellular | 2.4.2.9 | TM0721 or MetaCyc_GC6P_747_MONOMER | -
MNXR55810_i: Orotidine-5'-phosphate:diphosphate phospho-alpha-D-ribosyl-transferase | orotate + 5-phosphoribosyl diphosphate <-> diphosphate(3-) + orotidine 5'-phosphate(3-) | intracellular | 2.4.2.10 | TM0331 or MetaCyc_GC6P_345_MONOMER | -
MNXR3967_i: orotidine-5'-phosphate carboxy-lyase (UMP-forming) | H(+) + orotidine 5'-phosphate(3-) <-> CO(2) + UMP(2-) | intracellular | 4.1.1.23 | TM0332 or MetaCyc_GC6P_346_MONOMER | -
MNXR5306_i: ATP:uridine 5'-phosphotransferase | H(+) + ADP + UMP(2-) <-> uridine + ATP | intracellular | 2.7.1.48 | TM0751 or MetaCyc_GC6P_777_MONOMER | -
MNXR59210_i: UTP:uridine 5'-phosphotransferase | 2 H(+) + UDP + UMP(2-) <-> UTP (3-) + uridine | intracellular | 2.7.1.48 | TM0751 | -
MNXR56043_i: GTP:uridine 5'-phosphotransferase | H(+) + uridine + GTP <-> H(+) + GDP(2-) + UMP(2-) | intracellular | 2.7.1.48 | TM0751 or MetaCyc_GC6P_777_MONOMER | -
MNXR55181_i: GTP:cytidine 5'-phosphotransferase | H(+) + cytidine + GTP <-> H(+) + GDP(2-) + CMP | intracellular | 2.7.1.-, 2.7.1.48 | TM0751 | -
MNXR56044_i: ITP:uridine 5'-phosphotransferase | 2 H(+) + UMP(2-) + IDP <-> uridine + ITP(3-) | intracellular | 2.7.1.48 | TM0751 | -
MNXR59209_i: ITP:cytidine 5'-phosphotransferase | 2 H(+) + CMP + IDP <-> cytidine + ITP(3-) | intracellular | 2.7.1.48 | TM0751 | -
MNXR1376_i: ATP:cytidine 5'-phosphotransferase | H(+) + CMP + ADP <-> ATP + cytidine | intracellular | 2.7.1.-, 2.7.1.48, 2.7.1.76 | TM0751 | -
MNXR59163_i: UTP:cytidine 5'-phosphotransferase | 2 H(+) + UDP + CMP <-> UTP (3-) + cytidine | intracellular | 2.7.1.48 | TM0751 | -
MNXR59265_i: dATP:cytidine 5'-phosphotransferase | H(+) + CMP + dADP <-> dATP + cytidine | intracellular | 2.7.1.48 | TM0751 | -
MNXR59318_i: dGTP:cytidine 5'-phosphotransferase | 2 H(+) + CMP + dGDP <-> cytidine + dGTP(3-) | intracellular | 2.7.1.48 | TM0751 | -
MNXR59319_i: dTTP:cytidine 5'-phosphotransferase | 2 H(+) + dTDP + CMP <-> cytidine + dTTP(3-) | intracellular | 2.7.1.48 | TM0751 | -
MNXR59359_i: dCTP:cytidine 5'-phosphotransferase | 2 H(+) + CMP + dCDP <-> cytidine + dCTP(3-) | intracellular | 2.7.1.48 | TM0751 | -
MNXR59360_i: dUTP:cytidine 5'-phosphotransferase | 2 H(+) + CMP + dUDP <-> cytidine + dUTP(3-) | intracellular | 2.7.1.48 | TM0751 | -
MNXR3877_i: Cytidine-5'-monophosphate phosphohydrolase | H2O + CMP <-> cytidine + phosphate | intracellular | 3.1.3.1, 3.1.3.2, 3.1.3.5 | TM1662 or TM1878 | -
MNXR1374_i: Cytidine aminohydrolase | H(+) + H2O + cytidine <-> NH4(+) + uridine | intracellular | 3.5.4.5 | TM0846 or MetaCyc_GC6P_875_MONOMER | -
MNXR1317_i: UTP:ammonia ligase (ADP-forming) | 2 H(+) + CTP(3-) + ADP + phosphate <-> UTP (3-) + NH4(+) + ATP | intracellular | 6.3.4.2 | TM0803 | -
MNXR1461_i: dCMP aminohydrolase | H(+) + H2O + dCMP(2-) <-> NH4(+) + dUMP | intracellular | 3.5.4.12, 3.5.4.14 | TM0404 or MetaCyc_GC6P_419_MONOMER | -
MNXR16754_i: 5,10-methylenetetrahydrofolate,NADPH:dUMP C-methyltransferase | H(+) + (6R)-5,10-methylenetetrahydrofolate + dUMP + NADPH <-> dTMP + NADP(+) + (6S)-5,6,7,8-tetrahydrofolate | intracellular | 2.1.1.148 | TM0449 or MetaCyc_GC6P_464_MONOMER | -
MNXR55303_i: ATP:dTMP phosphotransferase | dTDP + ADP <-> dTMP + ATP | intracellular | 2.7.4.12, 2.7.4.9 | TM1099 or MetaCyc_GC6P_1128_MONOMER | -
MNXR3878_i: Thymidylate 5'-phosphohydrolase | H2O + dTMP <-> thymidine + phosphate | intracellular | 3.1.3.35, 3.1.3.5 | TM1662 or TM1878 | -
MNXR5091_i: ATP:thymidine 5'-phosphotransferase | H(+) + dTMP + ADP <-> ATP + thymidine | intracellular | 2.7.1.21 | TM0401 or MetaCyc_GC6P_416_MONOMER | -
MNXR5093_i: thymidine:phosphate deoxy-alpha-D-ribosyltransferase | thymidine + phosphate <-> thymine + 2-deoxy-alpha-D-ribose 1-phosphate(2-) | intracellular | 2.4.2.2, 2.4.2.4 | MetaCyc_GC6P_1699_MONOMER | -
MNXR1813_i: deoxyuridine:orthophosphate 2-deoxy-D-ribosyltransferase | 2'-deoxyuridine + phosphate <-> uracil + 2-deoxy-alpha-D-ribose 1-phosphate(2-) | intracellular | 2.4.2.1, 2.4.2.2, 2.4.2.23, 2.4.2.4 | TM1596 or TM1737 or MetaCyc_GC6P_1699_MONOMER | -
MNXR56054_i: uracil hydro-lyase (adding D-ribose 5-phosphate;pseudouridine-5'-phosphate-forming) | H2O + pseudouridine 5'-phosphate(2-) <-> uracil + D-ribose 5-phosphate | intracellular | 3.2.-.-, 4.2.1.70 | TM1464 | -
MNXR1306_i: Cytosine aminohydrolase | H(+) + H2O + cytosine <-> NH4(+) + uracil | intracellular | 3.5.4.1 | - | -
MNXR1478_i: Deoxycytidine aminohydrolase | H(+) + H2O + 2'-deoxycytidine <-> NH4(+) + 2'-deoxyuridine | intracellular | 3.5.4.14, 3.5.4.5 | TM0846 or MetaCyc_GC6P_875_MONOMER | -
MNXR1812_i: ATP:deoxyuridine 5'-phosphotransferase | H(+) + dUMP + ADP <-> ATP + 2'-deoxyuridine | intracellular | 2.7.1.21, 2.7.1.76 | TM0401 or MetaCyc_GC6P_416_MONOMER | -
MNXR1475_i: dCTP aminohydrolase | H(+) + H2O + dCTP(3-) <-> NH4(+) + dUTP(3-) | intracellular | 3.5.4.13, 3.5.4.14 | - | -
MNXR59355_i: dUTP:uridine 5'-phosphotransferase | 2 H(+) + dUDP + UMP(2-) <-> uridine + dUTP(3-) | intracellular | 2.7.1.48 | TM0751 | -
MNXR4651_i: 2'-Deoxyuridine 5'-triphosphate:oxydized-thioredoxin 2'-oxidoreductase | thioredoxin disulfide + H2O + dUTP(3-) <-> UTP (3-) + thioredoxin | intracellular | 1.17.4.2 | TM0385 | -
MNXR55892_i: 2'-Deoxyuridine 5'-diphosphate:oxidized-thioredoxin 2'-oxidoreductase | thioredoxin + UDP <-> thioredoxin disulfide + H2O + dUDP | intracellular | 1.17.4.1 | TM0118 | -
MNXR56041_i: ATP:dUMP phosphotransferase | dUDP + ADP <-> dUMP + ATP | intracellular | 2.7.4.14, 2.7.4.22, 2.7.4.25, 2.7.4.4, 2.7.4.9, 2.7.4.- | TM1099 | -
MNXR1816_i: dUTP nucleotidohydrolase | H2O + dUTP(3-) <-> H(+) + diphosphate(3-) + dUMP | intracellular | 3.6.1.19, 3.6.1.23 | TM0159 or TM0360 or TM0913 | -
MNXR5095_i: 5,10-Methylenetetrahydrofolate:dUMP C-methyltransferase | (6R)-5,10-methylenetetrahydrofolate + dUMP <-> dTMP + dihydrofolate(2-) | intracellular | 2.1.1.45 | - | -
MNXR59158_i: UTP:RNA uridylyltransferase | diphosphate(3-) + A 3'-phosphopolynucleotide <-> UTP (3-) + A 3'-phosphopolynucleotide | intracellular | 2.7.7.48, 2.7.7.52, 2.7.7.6 | TM0458 or TM0459 or TM1472 or TM1688 | -
MNXR59153_i: polyribonucleotide:phosphate uridylyltransferase | UDP + A 3'-phosphopolynucleotide <-> A 3'-phosphopolynucleotide + phosphate | intracellular | 2.7.7.8 | TM1345 | -
MNXR59157_i: CTP:RNA cytidylyltransferase (DNA-directed) | A 3'-phosphopolynucleotide + CTP(3-) <-> diphosphate(3-) + A 3'-phosphopolynucleotide | intracellular | 2.7.7.48, 2.7.7.6 | TM0458 or TM0459 or TM1472 or TM1688 | -
MNXR59155_i: polyribonucleotide:phosphate cytidylyltransferase | CDP + A 3'-phosphopolynucleotide <-> A 3'-phosphopolynucleotide + phosphate | intracellular | 2.7.7.8 | TM1345 | -
MNXR14584_i: Deoxycytidine triphosphate:DNA deoxynucleotidyltransferase (DNA-directed) | diphosphate(3-) + DNA <-> dCTP(3-) + DNA | intracellular | 2.7.7.7 | TM0181 or TM0262 or TM0461 or TM0496 or TM0576 or TM0686 or TM0771 or TM1619 | -
MNXR59354_i: dCTP:uridine 5'-phosphotransferase | 2 H(+) + dCDP + UMP(2-) <-> uridine + dCTP(3-) | intracellular | 2.7.1.48 | TM0751 | -
MNXR4649_i: 2'-Deoxyuridine 5'-triphosphate:oxydized-thioredoxin 2'-oxidoreductase | thioredoxin + CTP(3-) <-> thioredoxin disulfide + H2O + dCTP(3-) | intracellular | 1.17.4.2 | TM0385 | -
MNXR55764_i: ATP:dCDP phosphotransferase | H(+) + ATP + dCDP <-> dCTP(3-) + ADP | intracellular | 2.7.4.6 | - | -
MNXR5117_i: NADPH:oxidized-thioredoxin oxidoreductase | H(+) + thioredoxin disulfide + NADPH <-> thioredoxin + NADP(+) | intracellular | 1.6.4.5, 1.8.1.9 | TM0869 or MetaCyc_GC6P_134_MONOMER or MetaCyc_GC6P_899_MONOMER | -
MNXR55890_i: 2'-Deoxycytidine diphosphate:oxidized-thioredoxin 2'-oxidoreductase | thioredoxin + CDP <-> thioredoxin disulfide + H2O + dCDP | intracellular | 1.17.4.1 | TM0118 or MetaCyc_GC6P_118_MONOMER | -
MNXR55188_i: ATP:dCMP phosphotransferase | dCDP + ADP <-> dCMP(2-) + ATP | intracellular | 2.7.4.14, 2.7.4.25, 2.7.4.- | TM1443 or MetaCyc_GC6P_1481_MONOMER | -
MNXR3876_i: 2'-Deoxycytidine 5'-monophosphate phosphohydrolase | H2O + dCMP(2-) <-> 2'-deoxycytidine + phosphate | intracellular | 3.1.3.-, 3.1.3.5 | TM1662 or TM1878 | -
MNXR55753_i: dCDP nucleotidohydrolase | H2O + dCDP <-> H(+) + dCMP(2-) + phosphate | intracellular | 3.6.1.12, 3.6.1.15, 3.6.1.19, 3.6.1.6, 3.6.1.9 | TM1443 | -
MNXR59266_i: dATP:uridine 5'-phosphotransferase | H(+) + dADP + UMP(2-) <-> dATP + uridine | intracellular | 2.7.1.48 | TM0751 | -
MNXR59295_i: dGTP:uridine 5'-phosphotransferase | 2 H(+) + dGDP + UMP(2-) <-> uridine + dGTP(3-) | intracellular | 2.7.1.48 | TM0751 | -
MNXR59320_i: dTTP:uridine 5'-phosphotransferase | 2 H(+) + dTDP + UMP(2-) <-> uridine + dTTP(3-) | intracellular | 2.7.1.48 | TM0751 | -
MNXR14585_i: deoxythymidine triphosphate:DNA deoxynucleotidyltransferase (DNA-directed) | diphosphate(3-) + DNA <-> dTTP(3-) + DNA | intracellular | 2.7.7.7 | TM0181 or TM0262 or TM0461 or TM0496 or TM0576 or TM0686 or TM0771 or TM1619 | -
MNXR55761_i: ATP:dTDP phosphotransferase | H(+) + dTDP + ATP <-> dTTP(3-) + ADP | intracellular | 2.7.4.6 | - | -
MNXR3875_i: Uridine 5'-monophosphate phosphohydrolase | H2O + UMP(2-) <-> uridine + phosphate | intracellular | 3.1.3.1, 3.1.3.2, 3.1.3.25, 3.1.3.31, 3.1.3.5, 3.1.4.16 | TM1662 or TM1878 | -
MNXR4548_i: Uridine:phosphate alpha-D-ribosyltransferase | uridine + phosphate <-> uracil + alpha-D-ribose 1-phosphate(2-) | intracellular | 2.4.2.2, 2.4.2.3 | MetaCyc_GC6P_1699_MONOMER | -
MNXR4547_i: Cytidine:orthophosphate alpha-D-ribosyltransferase | cytidine + phosphate <-> alpha-D-ribose 1-phosphate(2-) + cytosine | intracellular | 2.4.2.2 | TM1653 | -
MNXR57736_i: Cytidine ribohydrolase | H2O + cytidine <-> beta-D-ribose + cytosine | intracellular | 3.2.2.1, 3.2.2.3, 3.2.2.8 | TM1653 | -
MNXR3903_i: Uridine triphosphate pyrophosphohydrolase | H(+) + diphosphate(3-) + UMP(2-) <-> UTP (3-) + H2O | intracellular | 3.1.3.31, 3.1.4.1, 3.6.1.19, 3.6.1.23, 3.6.1.8, 3.6.1.9 | TM0159 or TM0360 or TM0913 | -
MNXR32700_i: UTP:L-glutamine amido-ligase (ADP-forming) | 2 H(+) + CTP(3-) + ADP + L-glutamate + phosphate <-> UTP (3-) + H2O + ATP + L-glutamine zwitterion | intracellular | 6.3.4.2 | TM0803 or MetaCyc_GC6P_830_MONOMER | -
MNXR33037_i: hydrogen-carbonate:L-glutamine amido-ligase (ADP-forming, carbamate-phosphorylating) | H2O + 2 ATP + L-glutamine zwitterion + bicarbonate <-> 2 H(+) + carbamoyl phosphate(2-) + 2 ADP + L-glutamate + phosphate | intracellular | 6.3.5.5 | TM0557 or TM0558 or MetaCyc_GC6P_581_MONOMER or MetaCyc_GC6P_582_MONOMER | -
MNXR856_i: carbamoyl-phosphate:L-aspartate carbamoyltransferase | H(+) + N-carbamoyl-L-aspartate(2-) + phosphate <-> carbamoyl phosphate(2-) + L-aspartate(1-) | intracellular | 2.1.3.2 | TM1642 or MetaCyc_GC6P_1688_MONOMER | -
MNXR55759_i: ATP:UDP phosphotransferase | H(+) + UDP + ATP <-> UTP (3-) + ADP | intracellular | 2.7.4.6 | - | -
MNXR55763_i: ATP:dUDP phosphotransferase | H(+) + ATP + dUDP <-> dUTP(3-) + ADP | intracellular | 2.7.4.6 | - | -
MNXR9364_i: (S)-dihydroorotate:fumarate oxidoreductase | orotate + succinate(2-) <-> (S)-dihydroorotate + fumarate(2-) | intracellular | 1.3.98.1 | TM0333 or MetaCyc_GC6P_347_MONOMER | -
MNXR1576_i: (S)-dihydroorotate amidohydrolase | H2O + (S)-dihydroorotate <-> H(+) + N-carbamoyl-L-aspartate(2-) | intracellular | 3.5.2.3 | TM0335 or MetaCyc_GC6P_349_MONOMER | -
MNXR59294_i: (S)-dihydroorotate:quinone oxidoreductase | orotate + a quinol <-> a quinone + (S)-dihydroorotate | intracellular | 1.3.5.2 | TM0333 | -
MNXR5700_i: (S)-dihydroorotate:NAD+ oxidoreductase | H(+) + NADH(2-) + orotate <-> (S)-dihydroorotate + NAD(+) | intracellular | 1.3.1.14, 1.3.3.2, 1.3.99.11 | TM0333 or MetaCyc_GC6P_347_MONOMER | -
MNXR55182_i: ATP:CMP phosphotransferase | CDP + ADP <-> ATP + CMP | intracellular | 2.7.4.14, 2.7.4.25, 2.7.4.3 | TM1443 or MetaCyc_GC6P_1481_MONOMER | -
MNXR55760_i: ATP:CDP phosphotransferase | H(+) + CDP + ATP <-> CTP(3-) + ADP | intracellular | 2.7.4.3, 2.7.4.6 | - | -

Genes: TM0118, TM1604, TM1443, MetaCyc_GC6P_1481_MONOMER, MetaCyc_GC6P_1650_MONOMER, TM0449, MetaCyc_GC6P_464_MONOMER, TM0557, TM0558, MetaCyc_GC6P_581_MONOMER, MetaCyc_GC6P_582_MONOMER, TM1642, MetaCyc_GC6P_1688_MONOMER, TM0335, MetaCyc_GC6P_349_MONOMER, TM0333, MetaCyc_GC6P_347_MONOMER, TM0331, MetaCyc_GC6P_345_MONOMER, TM1345, TM0458, TM0459, TM1472, TM1688, TM0803, MetaCyc_GC6P_830_MONOMER, TM0721, MetaCyc_GC6P_747_MONOMER, TM0751, MetaCyc_GC6P_777_MONOMER, TM1662, TM1878, TM0846, MetaCyc_GC6P_875_MONOMER, TM1653, TM0869, MetaCyc_GC6P_134_MONOMER, MetaCyc_GC6P_899_MONOMER, TM0385, MetaCyc_GC6P_118_MONOMER, TM0181, TM0262, TM0461, TM0496, TM0576, TM0686, TM0771, TM1619, TM0404, MetaCyc_GC6P_419_MONOMER, TM1099, TM0401, MetaCyc_GC6P_416_MONOMER, TM1596, TM1737, MetaCyc_GC6P_1699_MONOMER, MetaCyc_GC6P_1128_MONOMER, TM0332, MetaCyc_GC6P_346_MONOMER, TM0159, TM0360, TM0913, TM1464